# Cardiolipin Biosynthesis CL(i-13:0/i-18:0/18:2(9Z,11Z)/i-21:0) (SMP0058852, PW059781)

Organism: Homo sapiens
Category: Disease

## Description
Cardiolipin (CL) is an important component of the inner mitochondrial membrane where it constitutes about 20% of the total lipid composition. It is essential for the optimal function of numerous enzymes that are involved in mitochondrial energy metabolism. (Wikipedia) Cardiolipin biosynthesis occurs mainly in the mitochondria, but there also exists an alternative synthesis route for CDP-diacylglycerol that takes place in the endoplasmic reticulum. This second route may supplement this pathway. All membrane-localized enzymes are coloured dark green in the image. First, dihydroxyacetone phosphate (or glycerone phosphate) from glycolysis is used by the cytosolic enzyme glycerol-3-phosphate dehydrogenase [NAD(+)] to synthesize sn-glycerol 3-phosphate. Second, the mitochondrial outer membrane enzyme glycerol-3-phosphate acyltransferase esterifies an acyl-group to the sn-1 position of sn-glycerol 3-phosphate to form 1-acyl-sn-glycerol 3-phosphate (lysophosphatidic acid or LPA). Third, the enzyme 1-acyl-sn-glycerol-3-phosphate acyltransferase converts LPA into phosphatidic acid (PA or 1,2-diacyl-sn-glycerol 3-phosphate) by esterifying an acyl-group to the sn-2 position of the glycerol backbone. PA is then transferred to the inner mitochondrial membrane to continue cardiolipin synthesis. Fourth, magnesium-dependent phosphatidate cytidylyltransferase catalyzes the conversion of PA into CDP-diacylglycerol. Fifth, CDP-diacylglycerol--glycerol-3-phosphate 3-phosphatidyltransferase synthesizes phosphatidylglycerophosphate (PGP). Sixth, phosphatidylglycerophosphatase and protein-tyrosine phosphatase dephosphorylates PGP to form phosphatidylglycerol (PG). Last, cardiolipin synthase catalyzes the synthesis of cardiolipin by transferring a phosphatidyl group from a second CDP-diacylglycerol to PG. It requires a divalent metal cation cofactor. Newly synthesized cardiolipins undergo remodeling, a process carried out by the enzyme tafazzin. A mutated tafazzin gene disrupts this post-synthetic remodeling and causes Barth syndrome (BTHS), an X-linked human disease (PMID: 16973164). BTHS patients seem to lack acyl specificity and consequently, many potential cardiolipin species can exist (PMID: 16226238).

## Reactions and transport
1. NADH + Dihydroxyacetone phosphate + Hydrogen Ion => NAD + Glycerol 3-phosphate; catalysed by Glycerol-3-phosphate dehydrogenase [NAD(+)], cytoplasmic (GPD1)
2. Isotridecanoyl-CoA + Glycerol 3-phosphate => Coenzyme A + LPA(i-13:0/0:0); catalysed by Glycerol-3-phosphate acyltransferase 1, mitochondrial (GPAM)
3. LPA(i-13:0/0:0) + Isooctadecanoyl-CoA => Coenzyme A + PA(i-13:0/i-18:0); catalysed by 1-acyl-sn-glycerol-3-phosphate acyltransferase epsilon (AGPAT5)
4. Cytidine triphosphate + PA(i-13:0/i-18:0) => CDP-DG(i-13:0/i-18:0) + Pyrophosphate; catalysed by Phosphatidate cytidylyltransferase 2 (CDS2); EC 2.7.7.41
5. CDP-DG(i-13:0/i-18:0) + Glycerol 3-phosphate => Cytidine monophosphate + PGP(i-13:0/i-18:0); catalysed by CDP-diacylglycerol--glycerol-3-phosphate 3-phosphatidyltransferase, mitochondrial (PGS1); EC 2.7.8.5
6. PGP(i-13:0/i-18:0) + Water => PG(i-13:0/i-18:0) + Phosphate; catalysed by Phosphatidylglycerophosphatase and protein-tyrosine phosphatase 1 (PTPMT1)
7. PG(i-13:0/i-18:0) + CDP-DG(18:2(9Z,11Z)/i-21:0) => Cytidine monophosphate + CL(i-13:0/i-18:0/18:2(9Z,11Z)/i-21:0); catalysed by Cardiolipin synthase (CRLS1)

## Linked pathways
Glycolysis via Dihydroxyacetone phosphate

## Proteins
Phosphatidate cytidylyltransferase 2 (CDS2, O95674); Cardiolipin synthase (CRLS1, Q9UJA2); CDP-diacylglycerol--glycerol-3-phosphate 3-phosphatidyltransferase, mitochondrial (PGS1, Q32NB8); Glycerol-3-phosphate acyltransferase 1, mitochondrial (GPAM, Q9HCL2); Glycerol-3-phosphate dehydrogenase [NAD(+)], cytoplasmic (GPD1, P21695); Phosphatidylglycerophosphatase and protein-tyrosine phosphatase 1 (PTPMT1, Q8WUK0); 1-acyl-sn-glycerol-3-phosphate acyltransferase epsilon (AGPAT5, Q9NUQ2)

## Metabolites
CDP-DG(18:2(9Z,11Z)/i-21:0); CDP-DG(i-13:0/i-18:0); CL(i-13:0/i-18:0/18:2(9Z,11Z)/i-21:0); Coenzyme A; Cytidine monophosphate; Cytidine triphosphate; Dihydroxyacetone phosphate; Glycerol 3-phosphate; Hydrogen Ion; Isooctadecanoyl-CoA; Isotridecanoyl-CoA; LPA(i-13:0/0:0); NAD; NADH; PA(i-13:0/i-18:0); PG(i-13:0/i-18:0); PGP(i-13:0/i-18:0); Phosphate; Pyrophosphate; Water

## References
PMID 16678169, PMID 21173190, PMID 22409430, PMID 18238778, PMID 16460752, PMID 24549054, PMID 7772607, PMID 14702039, PMID 17974005